Metabolic pathways - Burkholderia pseudomallei HBPUB10134a (part 6 of 10)
KEGG pathway bpsh01100
Organism: Burkholderia pseudomallei HBPUB10134a (Prokaryotes > Bacteria > Betaproteobacteria > Burkholderia)
The steps and any description are KEGG's general ones. This genome's genes are matched to them by orthology.

[Glucuronate degradation, glucuronate => pyruvate + glyceraldehyde-3P (module M00061, partly present)]
5) 2-Dehydro-3-deoxy-6-phospho-D-gluconate <=> Pyruvate + D-Glyceraldehyde 3-phosphate. Reaction R05605 (eda), as in step 4 of module M00008.

[Trehalose biosynthesis, D-glucose-1P => trehalose (module M00565, partly present)]
1) D-Glucose 1-phosphate <=> ADP-glucose. Reaction R00948. No gene is listed for this step.
2) ADP-glucose <=> Amylose. Reaction R02421. No gene is listed for this step.
3) Amylose <=> Starch (R02110, EC 2.4.1.18). Catalysed by 1,4-alpha-glucan branching enzyme: glgB (DR55_3196).
4) Starch <=> Maltodextrin. Starch + n H2O <=> (n+1) Maltodextrin (R11261, EC 3.2.1.68). Catalysed by isoamylase: glgX (DR55_3197).
5) Maltodextrin <=> 1-alpha-D-[(1->4)-alpha-D-Glucosyl](n-1)-alpha-D-glucopyranoside (R01824, EC 5.4.99.15). Catalysed by (1->4)-alpha-D-glucan 1-alpha-D-glucosylmutase: treY (DR55_3200).
6) 1-alpha-D-[(1->4)-alpha-D-Glucosyl](n-1)-alpha-D-glucopyranoside <=> alpha,alpha-Trehalose. 1-alpha-D-[(1->4)-alpha-D-Glucosyl](n-1)-alpha-D-glucopyranoside + H2O <=> alpha,alpha-Trehalose + Maltodextrin (R11256, EC 3.2.1.141). Catalysed by maltooligosyltrehalose trehalohydrolase: treZ (DR55_3198).

[Ketone body biosynthesis, acetyl-CoA => acetoacetate/3-hydroxybutyrate/acetone (module M00088, partly present)]
1) Acetyl-CoA <=> Acetoacetyl-CoA. Reaction R00238 (DR55_1010, DR55_2541, DR55_2650, DR55_2655, DR55_714, DR55_443), as in step 28 of module M00087.
2) Acetoacetyl-CoA + Acetyl-CoA <=> (S)-3-Hydroxy-3-methylglutaryl-CoA. Reaction R01978. No gene is listed for this step.
3) (S)-3-Hydroxy-3-methylglutaryl-CoA <=> Acetoacetate + Acetyl-CoA. Reaction R01360 (DR55_752), as in step 8 of module M00036.
4) Acetoacetate <=> (R)-3-Hydroxybutanoate. (R)-3-Hydroxybutanoate + NAD+ <=> Acetoacetate + NADH + H+ (R01361, EC 1.1.1.30). Catalysed by 3-hydroxybutyrate dehydrogenase: DR55_4985, DR55_5354.
5) From the product of step 3: Acetoacetate <=> Acetone. Acetoacetate <=> Acetone + CO2 (R01366, EC 4.1.1.4). Catalysed by acetoacetate decarboxylase: DR55_5353.

[CDP-Tyv biosynthesis, Glc-1P => CDP-Par => CDP-Tyv (module M01029, partly present)]
1) D-Glucose 1-phosphate <=> CDP-glucose. CTP + D-Glucose 1-phosphate <=> Diphosphate + CDP-glucose (R00956, EC 2.7.7.33). Catalysed by glucose-1-phosphate cytidylyltransferase: rfbF (DR55_4934).
2) CDP-glucose <=> CDP-4-dehydro-6-deoxy-D-glucose. CDP-glucose <=> CDP-4-dehydro-6-deoxy-D-glucose + H2O (R02426, EC 4.2.1.45). Catalysed by CDP-glucose 4,6-dehydratase: rfbG (DR55_4933).
3) CDP-4-dehydro-6-deoxy-D-glucose <=> CDP-4-dehydro-3,6-dideoxy-D-glucose. CDP-4-dehydro-3,6-dideoxy-D-glucose + NAD+ + H2O <=> CDP-4-dehydro-6-deoxy-D-glucose + NADH + H+ (R03391, EC 1.17.1.1). Catalysed by CDP-4-dehydro-6-deoxyglucose reductase, E3: DR55_189; CDP-4-dehydro-6-deoxyglucose reductase, E1: ddhC (DR55_4932). Alternatively: CDP-4-dehydro-3,6-dideoxy-D-glucose + NADP+ + H2O <=> CDP-4-dehydro-6-deoxy-D-glucose + NADPH + H+ (R03392, EC 1.17.1.1). Catalysed by CDP-4-dehydro-6-deoxyglucose reductase, E3: DR55_189; CDP-4-dehydro-6-deoxyglucose reductase, E1: ddhC.
4) CDP-4-dehydro-3,6-dideoxy-D-glucose <=> CDP-3,6-dideoxy-D-glucose. Reaction R04265. No gene is listed for this step.
5) CDP-3,6-dideoxy-D-glucose <=> CDP-3,6-dideoxy-D-mannose. Reaction R04266. No gene is listed for this step.

[GABA (gamma-Aminobutyrate) shunt (module M00027, partly present)]
1) L-Glutamate <=> 4-Aminobutanoate. Reaction R00261. No gene is listed for this step.
2) 4-Aminobutanoate <=> Succinate semialdehyde. 4-Aminobutanoate + 2-Oxoglutarate <=> Succinate semialdehyde + L-Glutamate (R01648, EC 2.6.1.19). Catalysed by 4-aminobutyrate aminotransferase: gabT (DR55_5073).
3) Succinate semialdehyde <=> Succinate. Succinate semialdehyde + NAD+ + H2O <=> Succinate + NADH + H+ (R00713, EC 1.2.1.16). Catalysed by succinate-semialdehyde dehydrogenase / glutarate-semialdehyde dehydrogenase: gabD (DR55_2769), gabD (DR55_5074). Alternatively: Succinate semialdehyde + NADP+ + H2O <=> Succinate + NADPH + H+ (R00714, EC 1.2.1.16, 1.2.1.79). Catalysed by succinate-semialdehyde dehydrogenase / glutarate-semialdehyde dehydrogenase: gabD.

[Methionine degradation (module M00035, partly present)]
1) L-Methionine <=> S-Adenosyl-L-methionine. Orthophosphate + Diphosphate + S-Adenosyl-L-methionine <=> ATP + L-Methionine + H2O (R00177, EC 2.5.1.6). Catalysed by S-adenosylmethionine synthetase: metK (DR55_878).
2) S-Adenosyl-L-methionine <=> S-Adenosyl-L-homocysteine. S-Adenosyl-L-methionine + DNA cytosine <=> S-Adenosyl-L-homocysteine + 5-Methylcytosine in DNA (R04858, EC 2.1.1.37). Catalysed by DNA (cytosine-5)-methyltransferase 1: DR55_525.
3) S-Adenosyl-L-homocysteine <=> L-Homocysteine. S-Adenosyl-L-homocysteine + H2O <=> Adenosine + L-Homocysteine (R00192, EC 3.13.2.1). Catalysed by adenosylhomocysteinase: ahcY (DR55_1211).
4) L-Serine + L-Homocysteine <=> L-Cystathionine. Reaction R01290. No gene is listed for this step.

[Polyamine biosynthesis, arginine => agmatine => putrescine => spermidine (module M00133, partly present)]
1) L-Arginine <=> Agmatine. L-Arginine <=> Agmatine + CO2 (R00566, EC 4.1.1.19). Catalysed by arginine decarboxylase: DR55_128.
2) Agmatine <=> Putrescine. Agmatine + H2O <=> Putrescine + Urea (R01157, EC 3.5.3.11). Catalysed by agmatinase: speB (DR55_4877).
3) New starting compound: S-Adenosyl-L-methionine <=> S-Adenosylmethioninamine. Reaction R00178. No gene is listed for this step.
4) S-Adenosylmethioninamine + Putrescine <=> Spermidine. S-Adenosylmethioninamine + Putrescine <=> 5'-Methylthioadenosine + Spermidine (R01920, EC 2.5.1.16). Catalysed by spermidine synthase: DR55_1562, DR55_4176.

[GABA biosynthesis, prokaryotes, putrescine => GABA (module M00136, partly present)]
1) Putrescine <=> gamma-L-Glutamylputrescine. Reaction R07414. No gene is listed for this step.
2) gamma-L-Glutamylputrescine <=> gamma-Glutamyl-gamma-aminobutyraldehyde. gamma-L-Glutamylputrescine + H2O + Oxygen <=> gamma-Glutamyl-gamma-aminobutyraldehyde + Ammonia + Hydrogen peroxide (R07415, EC 1.4.3.-). Catalysed by gamma-glutamylputrescine oxidase: DR55_3804, DR55_4889.
3) gamma-Glutamyl-gamma-aminobutyraldehyde <=> 4-(L-gamma-Glutamylamino)butanoate. gamma-Glutamyl-gamma-aminobutyraldehyde + NAD+ + H2O <=> 4-(L-gamma-Glutamylamino)butanoate + NADH + H+ (R07417, EC 1.2.1.99). Catalysed by 4-(gamma-glutamylamino)butanal dehydrogenase: DR55_4878. Alternatively: gamma-Glutamyl-gamma-aminobutyraldehyde + NADP+ + H2O <=> 4-(L-gamma-Glutamylamino)butanoate + NADPH + H+ (R07418, EC 1.2.1.99). Catalysed by 4-(gamma-glutamylamino)butanal dehydrogenase: DR55_4878.
4) 4-(L-gamma-Glutamylamino)butanoate <=> 4-Aminobutanoate. Reaction R07419. No gene is listed for this step.

[C1-unit interconversion, prokaryotes (module M00140, partly present)]
1) Tetrahydrofolate <=> 5,10-Methylenetetrahydrofolate. Reaction R00945 (DR55_1760, glyA2), as in step 4 of module M00975.
2) 5,10-Methylenetetrahydrofolate <=> 5,10-Methenyltetrahydrofolate. 5,10-Methylenetetrahydrofolate + NADP+ <=> 5,10-Methenyltetrahydrofolate + NADPH (R01220, EC 1.5.1.5). Catalysed by methylenetetrahydrofolate dehydrogenase (NADP+) / methenyltetrahydrofolate cyclohydrolase: DR55_2217.
3) 5,10-Methenyltetrahydrofolate <=> 10-Formyltetrahydrofolate. 5,10-Methenyltetrahydrofolate + H2O <=> 10-Formyltetrahydrofolate + H+ (R01655, EC 3.5.4.9). Catalysed by methylenetetrahydrofolate dehydrogenase (NADP+) / methenyltetrahydrofolate cyclohydrolase: DR55_2217.
4) 10-Formyltetrahydrofolate <=> Tetrahydrofolate. Reaction R00943. No gene is listed for this step.

[Isoleucine biosynthesis, pyruvate => 2-oxobutanoate (module M00535, partly present)]
1) Pyruvate <=> (R)-2-Methylmalate. Reaction R07399. No gene is listed for this step.
2) (R)-2-Methylmalate <=> 2-Methylmaleate. (R)-2-Methylmalate <=> 2-Methylmaleate + H2O (R03896, EC 4.2.1.35). Catalysed by 3-isopropylmalate/(R)-2-methylmalate dehydratase large subunit: leuC; 3-isopropylmalate/(R)-2-methylmalate dehydratase small subunit: leuD.
3) 2-Methylmaleate <=> D-erythro-3-Methylmalate. 2-Methylmaleate + H2O <=> D-erythro-3-Methylmalate (R03898, EC 4.2.1.35). Catalysed by 3-isopropylmalate/(R)-2-methylmalate dehydratase large subunit: leuC; 3-isopropylmalate/(R)-2-methylmalate dehydratase small subunit: leuD.
4) D-erythro-3-Methylmalate <=> 2-Oxobutanoate. 2-Oxobutanoate + CO2 + NADH + H+ <=> D-erythro-3-Methylmalate + NAD+ (R00994, EC 1.1.1.85). Catalysed by 3-isopropylmalate dehydrogenase: leuB.

[Und-P-alpha-L-Ara4N biosynthesis, UDP-Glc => UDP-L-Ara4FN => Und-P-alpha-L-Ara4N (module M00761, partly present)]
1) UDP-glucose <=> UDP-glucuronate. UDP-glucose + H2O + 2 NAD+ <=> UDP-glucuronate + 2 NADH + 2 H+ (R00286, EC 1.1.1.22). Catalysed by UDPglucose 6-dehydrogenase: DR55_1999, DR55_5905.
2) UDP-glucuronate <=> UDP-L-Ara4O. Reaction R07658. No gene is listed for this step.
3) UDP-L-Ara4O <=> UDP-L-Ara4N. Reaction R07659. No gene is listed for this step.
4) UDP-L-Ara4N <=> UDP-L-Ara4FN. Reaction R07660. No gene is listed for this step.
5) UDP-L-Ara4FN <=> Undecaprenyl phosphate alpha-L-Ara4FN. UDP-L-Ara4FN + di-trans,poly-cis-Undecaprenyl phosphate <=> Undecaprenyl phosphate alpha-L-Ara4FN + UDP (R07661, EC 2.4.2.53). Catalysed by undecaprenyl-phosphate 4-deoxy-4-formamido-L-arabinose transferase: arnC (DR55_2587).
6) Undecaprenyl phosphate alpha-L-Ara4FN <=> Undecaprenyl phosphate alpha-L-Ara4N. Undecaprenyl phosphate alpha-L-Ara4FN + H2O <=> Undecaprenyl phosphate alpha-L-Ara4N + Formate (R07662, EC 3.5.1.-). Catalysed by undecaprenyl phosphate-alpha-L-ara4FN deformylase: DR55_2584.

[C10-C20 isoprenoid biosynthesis, bacteria (module M00364, partly present)]
1) Dimethylallyl diphosphate + Isopentenyl diphosphate <=> Geranyl diphosphate. Dimethylallyl diphosphate + Isopentenyl diphosphate <=> Diphosphate + Geranyl diphosphate (R01658, EC 2.5.1.1). Catalysed by farnesyl diphosphate synthase: DR55_3501.
2) Geranyl diphosphate + Isopentenyl diphosphate <=> trans,trans-Farnesyl diphosphate. Geranyl diphosphate + Isopentenyl diphosphate <=> Diphosphate + trans,trans-Farnesyl diphosphate (R02003, EC 2.5.1.10). Catalysed by farnesyl diphosphate synthase: DR55_3501.
3) trans,trans-Farnesyl diphosphate + Isopentenyl diphosphate <=> Geranylgeranyl diphosphate. Reaction R02061. No gene is listed for this step.

[Galactose degradation, Leloir pathway, galactose => alpha-D-glucose-1P (module M00632, partly present)]
1) D-Galactose <=> alpha-D-Galactose (R10619, EC 5.1.3.3). Catalysed by aldose 1-epimerase: DR55_1552.
2) alpha-D-Galactose <=> alpha-D-Galactose 1-phosphate. Reaction R01092. No gene is listed for this step.
3) alpha-D-Galactose 1-phosphate + UDP-glucose <=> UDP-alpha-D-galactose + D-Glucose 1-phosphate. Reaction R00955. No gene is listed for this step.
4) UDP-alpha-D-galactose <=> UDP-glucose. UDP-glucose <=> UDP-alpha-D-galactose (R00291, EC 5.1.3.2). Catalysed by UDP-glucose 4-epimerase: galE (DR55_1849).

[Dimethylsulfoniopropionate (DMSP) degradation, demethylation pathway, DMSP => methanethiol (module M00990, partly present)]
1) S,S-Dimethyl-beta-propiothetin <=> 3-(Methylthio)propanoate. Reaction R10333. No gene is listed for this step.
2) 3-(Methylthio)propanoate <=> 3-(Methylthio)propanoyl-CoA. ATP + 3-(Methylthio)propanoate + CoA <=> AMP + Diphosphate + 3-(Methylthio)propanoyl-CoA (R10820, EC 6.2.1.44). Catalysed by 3-(methylthio)propionyl---CoA ligase: DR55_2538, DR55_4616.
3) 3-(Methylthio)propanoyl-CoA <=> 3-(Methylthio)acryloyl-CoA. 3-(Methylthio)propanoyl-CoA + Acceptor <=> 3-(Methylthio)acryloyl-CoA + Reduced acceptor (R11130, EC 1.3.99.41). Catalysed by 3-(methylsulfanyl)propanoyl-CoA dehydrogenase: DR55_2012, DR55_445.
4) 3-(Methylthio)acryloyl-CoA <=> Methanethiol + Acetaldehyde. Reaction R10936. No gene is listed for this step.

[Further reactions]
  (25R)-3alpha,7alpha,12alpha-Trihydroxy-5beta-cholestan-26-oyl-CoA <=> (25S)-3alpha,7alpha,12alpha-Trihydroxy-5beta-cholestan-26-oyl-CoA (R08734, EC 5.1.99.4). Catalysed by alpha-methylacyl-CoA racemase: DR55_1008.
  (25R)-3alpha,7alpha-Dihydroxy-5beta-cholestanoyl-CoA <=> (25S)-3alpha,7alpha-Dihydroxy-5beta-cholestanoyl-CoA (R08739, EC 5.1.99.4). Catalysed by alpha-methylacyl-CoA racemase: DR55_1008.
  3-Oxopropanoate <=> 3-Hydroxypropanoate. 3-Hydroxypropanoate + NADP+ <=> 3-Oxopropanoate + NADPH + H+ (R09289, EC 1.1.1.-). Catalysed by 3-hydroxypropanoate dehydrogenase: DR55_4446; 3-hydroxy acid dehydrogenase / malonic semialdehyde reductase: ydfG (DR55_1759).
  3-Hydroxypropionyl-CoA <=> Propenoyl-CoA. 3-Hydroxypropionyl-CoA <=> Propenoyl-CoA + H2O (R03045, EC 4.2.1.17). Catalysed by enoyl-CoA hydratase: DR55_1468; 3-hydroxyacyl-CoA dehydrogenase / enoyl-CoA hydratase / 3-hydroxybutyryl-CoA epimerase: DR55_1009.
  (3S)-Citramalyl-CoA <=> Acetyl-CoA + Pyruvate (R00237, EC 4.1.3.25). Catalysed by (S)-citramalyl-CoA lyase: DR55_3631.
  trans,trans-Farnesyl diphosphate <=> Presqualene diphosphate. 2 trans,trans-Farnesyl diphosphate <=> Diphosphate + Presqualene diphosphate (R00702, EC 2.5.1.21). Catalysed by farnesyl-diphosphate farnesyltransferase: DR55_5128.
  Presqualene diphosphate <=> Squalene. Presqualene diphosphate + NADPH + H+ <=> Diphosphate + Squalene + NADP+ (R02872, EC 2.5.1.21). Catalysed by farnesyl-diphosphate farnesyltransferase: DR55_5128.
  2-Hydroxymuconate <=> gamma-Oxalocrotonate (R03966, EC 5.3.2.6). Catalysed by 4-oxalocrotonate tautomerase: DR55_3470.
  4-Hydroxy-2-oxopentanoate <=> Pyruvate + Acetaldehyde. Acetaldehyde + Pyruvate <=> 4-Hydroxy-2-oxopentanoate (R00750, EC 4.1.3.39). Catalysed by 4-hydroxy 2-oxovalerate aldolase: dmpG (DR55_5932).
  Acetaldehyde <=> Acetyl-CoA. Acetaldehyde + CoA + NAD+ <=> Acetyl-CoA + NADH + H+ (R00228, EC 1.2.1.10). Catalysed by acetaldehyde dehydrogenase: DR55_5931.
  2-Hydroxy-5-methyl-cis,cis-muconate <=> 2-Oxo-5-methyl-cis-muconate (R05389, EC 5.3.2.6). Catalysed by 4-oxalocrotonate tautomerase: DR55_3470.
  3-Oxo-OPC8-CoA <=> OPC6-CoA. OPC6-CoA + Acetyl-CoA <=> CoA + 3-Oxo-OPC8-CoA (R07891, EC 2.3.1.16). Catalysed by acetyl-CoA acyltransferase: DR55_2541, DR55_443.
  3-Oxo-OPC6-CoA <=> OPC4-CoA. OPC4-CoA + Acetyl-CoA <=> CoA + 3-Oxo-OPC6-CoA (R07895, EC 2.3.1.16). Catalysed by acetyl-CoA acyltransferase: DR55_2541, DR55_443.
  3-Oxo-OPC4-CoA <=> (+)-7-Isojasmonic acid CoA. (+)-7-Isojasmonic acid CoA + Acetyl-CoA <=> CoA + 3-Oxo-OPC4-CoA (R07899, EC 2.3.1.16). Catalysed by acetyl-CoA acyltransferase: DR55_2541, DR55_443.
  Acetoacetyl-CoA <=> (R)-3-Hydroxybutanoyl-CoA. (R)-3-Hydroxybutanoyl-CoA + NADP+ <=> Acetoacetyl-CoA + NADPH + H+ (R01977, EC 1.1.1.36). Catalysed by acetoacetyl-CoA reductase: phbB-1 (DR55_2651), phbB (DR55_5819).
  2-Oxoglutarate <=> L-Glutamate. L-Glutamate + NADP+ + H2O <=> 2-Oxoglutarate + Ammonia + NADPH + H+ (R00248, EC 1.4.1.13, 1.4.1.3). Catalysed by glutamate dehydrogenase (NAD(P)+): DR55_1591; glutamate synthase (NADPH) large chain: DR55_1343; glutamate synthase (NADPH) small chain: gltD (DR55_1344).
  D-Erythrose 4-phosphate + Glycerone phosphate <=> Sedoheptulose 1,7-bisphosphate. Sedoheptulose 1,7-bisphosphate <=> Glycerone phosphate + D-Erythrose 4-phosphate (R01829, EC 4.1.2.13). Catalysed by fructose-bisphosphate aldolase, class II: fba.
  5'-Methylthioadenosine <=> 5-Methylthio-D-ribose. 5'-Methylthioadenosine + H2O <=> Adenine + 5-Methylthio-D-ribose (R01401, EC 3.2.2.9). Catalysed by adenosylhomocysteine nucleosidase: mtnN (DR55_3089).
  5'-Methylthioadenosine <=> S-Methyl-5-thio-D-ribose 1-phosphate. 5'-Methylthioadenosine + Orthophosphate <=> Adenine + S-Methyl-5-thio-D-ribose 1-phosphate (R01402, EC 2.4.2.28). Catalysed by purine-nucleoside/S-methyl-5'-thioadenosine phosphorylase / adenosine deaminase: DR55_2648.
  4-Methylthio-2-oxobutanoic acid <=> L-Methionine. 4-Methylthio-2-oxobutanoic acid + L-Glutamate <=> L-Methionine + 2-Oxoglutarate (R07396, EC 2.6.1.57). Catalysed by aromatic-amino-acid transaminase: tyrB, DR55_4984.
  Geranylgeranyl diphosphate <=> Prephytoene diphosphate. 2 Geranylgeranyl diphosphate <=> Diphosphate + Prephytoene diphosphate (R02065, EC 2.5.1.32). Catalysed by 15-cis-phytoene synthase: hpnD (DR55_2497).
  Prephytoene diphosphate <=> 15-cis-Phytoene. Prephytoene diphosphate <=> Diphosphate + 15-cis-Phytoene (R04218, EC 2.5.1.32). Catalysed by 15-cis-phytoene synthase: hpnD.
  trans-Anhydromevalonate 5-phosphate <=> Isopentenyl phosphate. trans-Anhydromevalonate 5-phosphate <=> Isopentenyl phosphate + CO2 (R12895, EC 4.1.1.126). Catalysed by flavin prenyltransferase: DR55_1427.
  5-Methylphenazine-1-carboxylate <=> Pyocyanine. 5-Methylphenazine-1-carboxylate + NADH + Oxygen <=> Pyocyanine + NAD+ + CO2 + H2O (R11346, EC 1.14.13.218). Catalysed by 5-methylphenazine-1-carboxylate 1-monooxygenase: DR55_5621.
  5-Oxopentanoate <=> Glutarate. 5-Oxopentanoate + NAD+ + H2O <=> Glutarate + NADH + H+ (R02401, EC 1.2.1.20). Catalysed by succinate-semialdehyde dehydrogenase / glutarate-semialdehyde dehydrogenase: gabD.
  Glutarate <=> Glutaryl-CoA. Glutarate + Succinyl-CoA <=> Glutaryl-CoA + Succinate (R13035, EC 2.8.3.-). Catalysed by glutaryl-CoA transferase: DR55_3122.
  Glutaryl-CoA <=> Crotonoyl-CoA. Glutaryl-CoA + Electron-transferring flavoprotein <=> Crotonoyl-CoA + Reduced electron-transferring flavoprotein + CO2 (R02488, EC 1.3.8.6). Catalysed by glutaryl-CoA dehydrogenase: DR55_1771.
  Chorismate <=> Isochorismate (R01717, EC 5.4.4.2). Catalysed by salicylate biosynthesis isochorismate synthase: DR55_4769.
  D-Lysine <=> 6-Amino-2-oxohexanoate (R13034). Catalysed by D-lysine oxidase: DR55_4777.
  Delta1-Piperideine-2-carboxylate <=> L-Pipecolate. L-Pipecolate + NADP+ <=> Delta1-Piperideine-2-carboxylate + NADPH + H+ (R02203, EC 1.5.1.1, 1.5.1.21). Catalysed by delta1-piperideine-2-carboxylate reductase: DR55_5019; 1-piperideine-2-carboxylate/1-pyrroline-2-carboxylate reductase [NAD(P)H]: DR55_4394.
  L-2-Aminoadipate 6-semialdehyde <=> L-2-Aminoadipate (R13037). Catalysed by L-aminoadipate-semialdehyde dehydrogenase: DR55_3809.
  L-2-Aminoadipate <=> 2-Oxoadipate. L-2-Aminoadipate + 2-Oxoglutarate <=> 2-Oxoadipate + L-Glutamate (R01939, EC 2.6.1.39). Catalysed by 2-aminoadipate transaminase: DR55_3808, DR55_50.
  Hydroxypyruvate <=> D-Glycerate. D-Glycerate + NAD+ <=> Hydroxypyruvate + NADH + H+ (R01388, EC 1.1.1.81). Catalysed by glyoxylate/hydroxypyruvate/2-ketogluconate reductase: DR55_2057, ghrB (DR55_2693); glyoxylate/hydroxypyruvate reductase: ghrA (DR55_751).
  D-Glycerate <=> 2-Phospho-D-glycerate. D-Glycerate + ATP <=> 2-Phospho-D-glycerate + ADP (R08572, EC 2.7.1.165). Catalysed by glycerate 2-kinase: DR55_2512, DR55_5238.
  2-Phosphoglycolate <=> Glycolate. 2-Phosphoglycolate + H2O <=> Glycolate + Orthophosphate (R01334, EC 3.1.3.18). Catalysed by phosphoglycolate phosphatase: gph (DR55_1458), DR55_2066.
  Glycolate + Oxygen <=> Glyoxylate + Hydrogen peroxide (R00475, EC 1.1.3.15). Catalysed by glycolate dehydrogenase FAD-linked subunit: DR55_1675; glycolate dehydrogenase FAD-binding subunit: DR55_1674; glycolate dehydrogenase iron-sulfur subunit: DR55_1673.
  Glyoxylate + L-Glutamate <=> 2-Oxoglutarate + Glycine. Glycine + 2-Oxoglutarate <=> Glyoxylate + L-Glutamate (R00372, EC 2.6.1.-). Catalysed by 2-aminoadipate transaminase: DR55_3808, DR55_50.
  Glyoxylate <=> Glycine. L-Alanine + Glyoxylate <=> Pyruvate + Glycine (R00369, EC 2.6.1.-). Catalysed by 2-aminoadipate transaminase: DR55_3808, DR55_50.
  Hydroxypyruvate <=> D-Glycerate. D-Glycerate + NADP+ <=> Hydroxypyruvate + NADPH + H+ (R01392, EC 1.1.1.79, 1.1.1.81). Catalysed by glyoxylate/hydroxypyruvate/2-ketogluconate reductase: DR55_2057, ghrB; glyoxylate/hydroxypyruvate reductase: ghrA.
  D-Ribulose 1-phosphate <=> Glycerone phosphate. D-Ribulose 1-phosphate <=> Glycerone phosphate + Glycolaldehyde (R12696, EC 4.1.2.17). Catalysed by L-fuculose-phosphate aldolase: DR55_179.
  Demethylmenaquinol <=> Menaquinol. Demethylmenaquinol + S-Adenosyl-L-methionine <=> Menaquinol + S-Adenosyl-L-homocysteine (R09736, EC 2.1.1.163). Catalysed by demethylmenaquinone methyltransferase / 2-methoxy-6-polyprenyl-1,4-benzoquinol methylase: DR55_456.
  Xylitol <=> D-Xylulose. Xylitol + NAD+ <=> D-Xylulose + NADH + H+ (R01896, EC 1.1.1.9). Catalysed by D-xylulose reductase: DR55_4057.
  D-Xylulose <=> D-Xylulose 5-phosphate. ATP + D-Xylulose <=> ADP + D-Xylulose 5-phosphate (R01639, EC 2.7.1.17). Catalysed by xylulokinase: xylB (DR55_281), DR55_302, xylB (DR55_4054), DR55_5695.
  trans-Cinnamate <=> cis-3-(3-Carboxyethenyl)-3,5-cyclohexadiene-1,2-diol. trans-Cinnamate + Oxygen + NADH + H+ <=> cis-3-(3-Carboxyethenyl)-3,5-cyclohexadiene-1,2-diol + NAD+ (R06783, EC 1.14.12.19). Catalysed by 3-phenylpropionate/trans-cinnamate dioxygenase ferredoxin reductase component: DR55_4430; 3-phenylpropionate/trans-cinnamate dioxygenase ferredoxin component: DR55_4442.
  trans-3-Hydroxycinnamate <=> trans-2,3-Dihydroxycinnamate. trans-3-Hydroxycinnamate + Oxygen + NADH + H+ <=> trans-2,3-Dihydroxycinnamate + H2O + NAD+ (R06787, EC 1.14.13.127). Catalysed by 3-(3-hydroxy-phenyl)propionate hydroxylase: DR55_1776.
  p-Tolualdehyde <=> Toluate. p-Tolualdehyde + NADP+ + H2O <=> Toluate + NADPH + H+ (R05289, EC 1.2.1.28). Catalysed by benzaldehyde dehydrogenase (NAD): DR55_277.
  2-Methylbenzaldehyde <=> o-Toluate. 2-Methylbenzaldehyde + NADP+ + H2O <=> o-Toluate + NADPH + H+ (R05663, EC 1.2.1.28). Catalysed by benzaldehyde dehydrogenase (NAD): DR55_277.
  3-Methylbenzaldehyde <=> m-Methylbenzoate. 3-Methylbenzaldehyde + NADP+ + H2O <=> m-Methylbenzoate + NADPH + H+ (R05664, EC 1.2.1.28). Catalysed by benzaldehyde dehydrogenase (NAD): DR55_277.
  Tetracycline <=> Chlortetracycline. Tetracycline + FADH2 + Cl- + Oxygen + H+ <=> Chlortetracycline + FAD + 2 H2O (R11478, EC 1.14.19.49). Catalysed by tetracycline 7-halogenase / FADH2 O2-dependent halogenase: DR55_4322, DR55_5720.
  3,4-Dihydroxy-L-phenylalanine <=> 4,5-seco-Dopa. 3,4-Dihydroxy-L-phenylalanine + Oxygen <=> 4,5-seco-Dopa (R08836, EC 1.13.11.-). Catalysed by 4,5-DOPA dioxygenase extradiol: DR55_1426.
  Isopenicillin N <=> Penicillin N (R04147, EC 5.1.1.17). Catalysed by isopenicillin-N epimerase: DR55_4511.
  Pyruvate <=> L-Alanine. L-Alanine + 2-Oxoglutarate <=> Pyruvate + L-Glutamate (R00258, EC 2.6.1.2). Catalysed by alanine-synthesizing transaminase: DR55_2592.
  N-Acetyl-L-citrulline <=> L-Citrulline. N-Acetyl-L-citrulline + H2O <=> Acetate + L-Citrulline (R09107, EC 3.5.1.16). Catalysed by acetylornithine deacetylase: argE.
  Anthraniloyl-CoA <=> 2-Methylquinolin-4-ol. Anthraniloyl-CoA + 2 Malonyl-CoA <=> 2-Methylquinolin-4-ol + 3 CO2 + 3 CoA (R12049, EC 2.3.1.-). Catalysed by acyl carrier protein: DR55_1176, acpP (DR55_2077).
  Indoleglycerol phosphate <=> Indole. Indoleglycerol phosphate <=> Indole + D-Glyceraldehyde 3-phosphate (R02340, EC 4.2.1.20). Catalysed by tryptophan synthase alpha chain: trpA; tryptophan synthase beta chain: trpB.
  Acetate <=> Acetyl-CoA. ATP + Acetate + CoA <=> AMP + Diphosphate + Acetyl-CoA (R00235, EC 6.2.1.1). Catalysed by acetyl-CoA synthetase: DR55_3216, DR55_4734, acs (DR55_4964).
  L-Gulonate <=> L-Gulono-1,4-lactone. L-Gulono-1,4-lactone + H2O <=> L-Gulonate (R02933, EC 3.1.1.17). Catalysed by gluconolactonase: DR55_5336.
  5,10-Methylenetetrahydrofolate <=> 5-Methyltetrahydrofolate. 5-Methyltetrahydrofolate + NAD+ <=> 5,10-Methylenetetrahydrofolate + NADH + H+ (R07168, EC 1.5.1.54). Catalysed by methylenetetrahydrofolate reductase (NADH): metF (DR55_1213).
  L-4-Hydroxyphenylglycine + L-Arginine + L-Serine <=> Nocardicin G. 5 ATP + 3 L-4-Hydroxyphenylglycine + L-Arginine + L-Serine + H2O <=> 5 AMP + 5 Diphosphate + Nocardicin G + L-4-Hydroxyphenylglycyl-L-arginine (R10880). Catalysed by MbtH protein: DR55_2818, DR55_2884, mbtH (DR55_4020).
  5-Aminopentanal <=> 5-Aminopentanoate. 5-Aminopentanal + NAD+ + H2O <=> 5-Aminopentanoate + NADH + H+ (R12215, EC 1.2.1.19). Catalysed by aminobutyraldehyde dehydrogenase: prr (DR55_5041).
  Phosphoenolpyruvate <=> 3-Phosphonopyruvate (R00661, EC 5.4.2.9). Catalysed by phosphoenolpyruvate phosphomutase: aepX (DR55_4742), aepX (DR55_4843).
  3-Phosphonopyruvate <=> Phosphonoacetaldehyde. 3-Phosphonopyruvate <=> Phosphonoacetaldehyde + CO2 (R04053, EC 4.1.1.82). Catalysed by phosphonopyruvate decarboxylase: aepY (DR55_4743), aepY (DR55_4844).
  Thiamin monophosphate <=> Thiamine. Thiamin monophosphate + H2O <=> Thiamine + Orthophosphate (R02135, EC 3.1.3.1, 3.1.3.100). Catalysed by alkaline phosphatase: DR55_724, DR55_725; ribosome biogenesis GTPase / thiamine phosphate phosphatase: rsgA (DR55_2028).
  2-trans,6-trans-Farnesal <=> Farnesoic acid. 2-trans,6-trans-Farnesal + NAD+ + H2O <=> Farnesoic acid + NADH + H+ (R08146, EC 1.2.1.3). Catalysed by aldehyde dehydrogenase (NAD+): DR55_112, DR55_2665.
  3-Ureidopropionate <=> beta-Alanine. 3-Ureidopropionate + H2O <=> beta-Alanine + CO2 + Ammonia (R00905, EC 3.5.1.6). Catalysed by beta-ureidopropionase / N-carbamoyl-L-amino-acid hydrolase: DR55_2793, DR55_56.
  (R)-3-Ureidoisobutyrate <=> (R)-3-Amino-2-methylpropanoate. (R)-3-Ureidoisobutyrate + H2O <=> (R)-3-Amino-2-methylpropanoate + CO2 + Ammonia (R04666, EC 3.5.1.6). Catalysed by beta-ureidopropionase / N-carbamoyl-L-amino-acid hydrolase: DR55_2793, DR55_56.
  L-Threonine <=> 2-Oxobutanoate. L-Threonine <=> 2-Oxobutanoate + Ammonia (R00996, EC 4.3.1.19). Catalysed by threonine dehydratase: psdht, ilvA.
  (Gal)1 (GlcNAc)2 (S)1 <=> (Gal)1 (GlcNAc)1 (S)1. G13074 + H2O <=> G01391 + N-Acetyl-D-glucosamine (R07809, EC 3.2.1.52). Catalysed by hexosaminidase: chb (DR55_580).
  (Gal)1 (GlcNAc)2 (S)2 <=> (Gal)1 (GlcNAc)1 (S)1. G13073 + H2O <=> G01391 + N-Acetyl-D-glucosamine 6-sulfate (R07810, EC 3.2.1.52). Catalysed by hexosaminidase: chb.
  S-Adenosyl-L-homocysteine <=> S-Ribosyl-L-homocysteine. S-Adenosyl-L-homocysteine + H2O <=> S-Ribosyl-L-homocysteine + Adenine (R00194, EC 3.2.2.9). Catalysed by adenosylhomocysteine nucleosidase: mtnN.
  7,8-Dihydroneopterin 3'-triphosphate <=> 6-Pyruvoyltetrahydropterin. 7,8-Dihydroneopterin 3'-triphosphate <=> 6-Pyruvoyltetrahydropterin + Triphosphate (R04286, EC 4.2.3.12). Catalysed by 6-pyruvoyltetrahydropterin/6-carboxytetrahydropterin synthase: queD.
  L-Serine <=> O-Acetyl-L-serine. L-Serine + Acetyl-CoA <=> O-Acetyl-L-serine + CoA (R00586, EC 2.3.1.30). Catalysed by serine O-acetyltransferase: cysE (DR55_2331), DR55_3935, DR55_5333.
  Ammonia <=> L-Glutamine. ATP + L-Glutamate + Ammonia <=> ADP + Orthophosphate + L-Glutamine (R00253, EC 6.3.1.2). Catalysed by glutamine synthetase: DR55_2184, glnA (DR55_2202), DR55_4881.
  (2R)-3-Sulfolactate <=> 3-Sulfopyruvate. (2R)-3-Sulfolactate + NAD+ <=> 3-Sulfopyruvate + NADH + H+ (R07136, EC 1.1.1.37). Catalysed by malate dehydrogenase: mdh.
  L-Aspartate 4-semialdehyde <=> L-2,4-Diaminobutanoate. L-Glutamate + L-Aspartate 4-semialdehyde <=> 2-Oxoglutarate + L-2,4-Diaminobutanoate (R06977, EC 2.6.1.76). Catalysed by diaminobutyrate-2-oxoglutarate transaminase: DR55_3635, DR55_604.
  3-Oxopropanoate <=> Acetyl-CoA. 3-Oxopropanoate + CoA + NAD+ <=> Acetyl-CoA + CO2 + NADH + H+ (R00705, EC 1.2.1.18, 1.2.1.27). Catalysed by malonate-semialdehyde dehydrogenase (acetylating) / methylmalonate-semialdehyde dehydrogenase: mmsA (DR55_1085), mmsA (DR55_4602), mmsA (DR55_4733).
  3-Oxopropanoate <=> Acetyl-CoA. 3-Oxopropanoate + CoA + NADP+ <=> Acetyl-CoA + CO2 + NADPH + H+ (R00706, EC 1.2.1.18). Catalysed by malonate-semialdehyde dehydrogenase (acetylating) / methylmalonate-semialdehyde dehydrogenase: mmsA.
  Reduced FMN <=> FMN. Reduced FMN + NAD+ <=> FMN + NADH + H+ (R05705, EC 1.5.1.36). Catalysed by flavin-dependent trigonelline monooxygenase, reductase component: DR55_2760.
  D-Altronate <=> 2-Dehydro-3-deoxy-D-gluconate. D-Altronate <=> 2-Dehydro-3-deoxy-D-gluconate + H2O (R01540, EC 4.2.1.7). Catalysed by altronate dehydratase large subunit: DR55_4551.
  3-Aminopropanal <=> beta-Alanine. 3-Aminopropanal + NAD+ + H2O <=> beta-Alanine + NADH + H+ (R00904, EC 1.2.1.3). Catalysed by aldehyde dehydrogenase (NAD+): DR55_112, DR55_2665.
  8-Amino-7-(carboxyamino)nonanoate <=> Dethiobiotin. 8-Amino-7-(carboxyamino)nonanoate + ATP <=> Dethiobiotin + ADP + Orthophosphate (R12934, EC 6.3.3.3). Catalysed by dethiobiotin synthetase: bioD.
  L-Histidine <=> Hercynine. L-Histidine + 3 S-Adenosyl-L-methionine + H+ <=> Hercynine + 3 S-Adenosyl-L-homocysteine (R01169, EC 2.1.1.44). Catalysed by L-histidine Nalpha-methyltransferase: egtD (DR55_4634).
  1D-myo-Inositol 3-phosphate <=> myo-Inositol. 1D-myo-Inositol 3-phosphate + H2O <=> myo-Inositol + Orthophosphate (R01187, EC 3.1.3.25). Catalysed by myo-inositol-1(or 4)-monophosphatase: DR55_2329.
  N4-Acetylaminobutanal <=> 4-Acetamidobutanoate. N4-Acetylaminobutanal + NAD+ + H2O <=> 4-Acetamidobutanoate + NADH + H+ (R05050, EC 1.2.1.3). Catalysed by aldehyde dehydrogenase (NAD+): DR55_112, DR55_2665.
  L-Tyrosine <=> 3,4-Dihydroxy-L-phenylalanine. L-Tyrosine + Oxygen <=> 3,4-Dihydroxy-L-phenylalanine + H2O (R00731, EC 1.14.18.1). Catalysed by tyrosinase: melO (DR55_3536).
  (S)-Malate <=> Pyruvate + CO2. (S)-Malate + NADP+ <=> Pyruvate + CO2 + NADPH + H+ (R00216, EC 1.1.1.40). Catalysed by malate dehydrogenase (oxaloacetate-decarboxylating)(NADP+): maeB (DR55_1249), DR55_1557.
  1-Acyl-sn-glycerol 3-phosphate <=> Phosphatidate. Phosphatidate + CoA <=> 1-Acyl-sn-glycerol 3-phosphate + Acyl-CoA (R02241, EC 2.3.1.51). Catalysed by 1-acyl-sn-glycerol-3-phosphate acyltransferase: DR55_1831, DR55_428.
  dTDP-4-oxo-6-deoxy-D-glucose <=> dTDP-4-amino-4,6-dideoxy-D-glucose. dTDP-4-amino-4,6-dideoxy-D-glucose + 2-Oxoglutarate <=> dTDP-4-oxo-6-deoxy-D-glucose + L-Glutamate (R02773, EC 2.6.1.33). Catalysed by dTDP-4-amino-4,6-dideoxy-D-glucose transaminase: DR55_1178.
  (S)-1-Pyrroline-5-carboxylate <=> L-Proline. L-Proline + NAD+ <=> (S)-1-Pyrroline-5-carboxylate + NADH + H+ (R01248, EC 1.5.1.2). Catalysed by pyrroline-5-carboxylate reductase: proC.
  Prephenate <=> L-Arogenate. Oxaloacetate + L-Arogenate <=> L-Aspartate + Prephenate (R01731, EC 2.6.1.57). Catalysed by aromatic-amino-acid transaminase: tyrB, DR55_4984.
